# Sulfur cycle - Yersinia pestis KIM10+ (biovar Mediaevalis)
KEGG pathway ypk01320
Organism: Yersinia pestis KIM10+ (biovar Mediaevalis) (Prokaryotes > Bacteria > Enterobacteria > Yersinia)
Genes are placed on KEGG's reference pathway by orthology. The organism may not use every step.
Class: Pathway map

Sulfur is one of the six most common chemical elements CHNOPS that constitute living organisms. This map shows a biogeochemical cycle of sulfur compounds and how different microorganisms are responsible for chemical transformations under different environments including atmospheric, hydrospheric and lithospheric environments. Details of chemical reactions and responsible enzymes are shown in map00920 for Sulfur metabolism. Here chemical transformations are represented by KEGG modules, including sulfur reduction from elemental sulfur to hydrogen sulfide by sulfur-reducing bacteria and archaea, sulfide oxidation from hydrogen sulfide to elemental sulfur by sulfur-oxidizing phototrophs, sulfur oxidataion from thiosulfate to sulfate by sulfur-oxidizing chemotrophs, dissimilatory sulfate reduction by sulfate-reducing bacteria and archaea, and assimilatory sulfate reduction by both prokaryotes and eukaryotes excluding animals.

## Assimilatory sulfate reduction, sulfate => H2S (module M00176, partly present)
1) Sulfate => Adenylyl sulfate. ATP + Sulfate <=> Diphosphate + Adenylyl sulfate (R00529, EC 2.7.7.4). Catalysed by sulfate adenylyltransferase subunit 1: cysN (y0824); sulfate adenylyltransferase subunit 2: cysD (y0823).
2) Adenylyl sulfate => 3'-Phosphoadenylyl sulfate. ATP + Adenylyl sulfate <=> ADP + 3'-Phosphoadenylyl sulfate (R00509, EC 2.7.1.25). Catalysed by adenylylsulfate kinase: cysC (y0825).
3) 3'-Phosphoadenylyl sulfate => Sulfite. Reaction R02021. No gene is listed for this step.
4) Sulfite => Hydrogen sulfide. Hydrogen sulfide + 3 NADP+ + 3 H2O <=> Sulfite + 3 NADPH + 3 H+ (R00858, EC 1.8.1.2). Catalysed by sulfite reductase (NADPH) flavoprotein alpha-component: cysJ (y0818); sulfite reductase (NADPH) hemoprotein beta-component: cysI (y0819).

## Further reactions
  Hydrogen sulfide => L-Cysteine. O-Acetyl-L-serine + Hydrogen sulfide <=> L-Cysteine + Acetate (R00897, EC 2.5.1.47). Catalysed by cysteine synthase: y1037, cysK (y1489), cysK (y4039).

## Modules complete in this genome
  Cysteine biosynthesis, serine => cysteine (M00021)
